Cardiolipin Biosynthesis CL(a-13:0/i-20:0/a-15:0/i-18:0) (SMP0047884, PW048790)

Organism: Homo sapiens
Category: Disease

Description
Cardiolipin (CL) is an important component of the inner mitochondrial membrane where it constitutes about 20% of the total lipid composition. It is essential for the optimal function of numerous enzymes that are involved in mitochondrial energy metabolism. (Wikipedia) Cardiolipin biosynthesis occurs mainly in the mitochondria, but there also exists an alternative synthesis route for CDP-diacylglycerol that takes place in the endoplasmic reticulum. This second route may supplement this pathway. All membrane-localized enzymes are coloured dark green in the image. First, dihydroxyacetone phosphate (or glycerone phosphate) from glycolysis is used by the cytosolic enzyme glycerol-3-phosphate dehydrogenase [NAD(+)] to synthesize sn-glycerol 3-phosphate. Second, the mitochondrial outer membrane enzyme glycerol-3-phosphate acyltransferase esterifies an acyl-group to the sn-1 position of sn-glycerol 3-phosphate to form 1-acyl-sn-glycerol 3-phosphate (lysophosphatidic acid or LPA). Third, the enzyme 1-acyl-sn-glycerol-3-phosphate acyltransferase converts LPA into phosphatidic acid (PA or 1,2-diacyl-sn-glycerol 3-phosphate) by esterifying an acyl-group to the sn-2 position of the glycerol backbone. PA is then transferred to the inner mitochondrial membrane to continue cardiolipin synthesis. Fourth, magnesium-dependent phosphatidate cytidylyltransferase catalyzes the conversion of PA into CDP-diacylglycerol. Fifth, CDP-diacylglycerol--glycerol-3-phosphate 3-phosphatidyltransferase synthesizes phosphatidylglycerophosphate (PGP). Sixth, phosphatidylglycerophosphatase and protein-tyrosine phosphatase dephosphorylates PGP to form phosphatidylglycerol (PG). Last, cardiolipin synthase catalyzes the synthesis of cardiolipin by transferring a phosphatidyl group from a second CDP-diacylglycerol to PG. It requires a divalent metal cation cofactor. Newly synthesized cardiolipins undergo remodeling, a process carried out by the enzyme tafazzin. A mutated tafazzin gene disrupts this post-synthetic remodeling and causes Barth syndrome (BTHS), an X-linked human disease (PMID: 16973164). BTHS patients seem to lack acyl specificity and consequently, many potential cardiolipin species can exist (PMID: 16226238).

Proteins
Phosphatidate cytidylyltransferase 2 (CDS2, O95674); Cardiolipin synthase (CRLS1, Q9UJA2); CDP-diacylglycerol--glycerol-3-phosphate 3-phosphatidyltransferase, mitochondrial (PGS1, Q32NB8); Glycerol-3-phosphate acyltransferase 1, mitochondrial (GPAM, Q9HCL2); Glycerol-3-phosphate dehydrogenase [NAD(+)], cytoplasmic (GPD1, P21695); Phosphatidylglycerophosphatase and protein-tyrosine phosphatase 1 (PTPMT1, Q8WUK0); 1-acyl-sn-glycerol-3-phosphate acyltransferase epsilon (AGPAT5, Q9NUQ2)

Metabolites
Anteisotridecanoyl-CoA; CDP-DG(a-13:0/i-20:0); CDP-DG(a-15:0/i-18:0); CL(a-13:0/i-20:0/a-15:0/i-18:0); Coenzyme A; Cytidine monophosphate; Cytidine triphosphate; Dihydroxyacetone phosphate; Glycerol 3-phosphate; Hydrogen Ion; Isoeicosanoyl-CoA; LPA(a-13:0/0:0); NAD; NADH; PA(a-13:0/i-20:0); PG(a-13:0/i-20:0); PGP(a-13:0/i-20:0); Phosphate; Pyrophosphate; Water

Reactions
1. NADH + Dihydroxyacetone phosphate + Hydrogen Ion => NAD + Glycerol 3-phosphate; enzyme: Glycerol-3-phosphate dehydrogenase [NAD(+)], cytoplasmic (GPD1)
2. Anteisotridecanoyl-CoA + Glycerol 3-phosphate => Coenzyme A + LPA(a-13:0/0:0); enzyme: Glycerol-3-phosphate acyltransferase 1, mitochondrial (GPAM)
3. LPA(a-13:0/0:0) + Isoeicosanoyl-CoA => Coenzyme A + PA(a-13:0/i-20:0); enzyme: 1-acyl-sn-glycerol-3-phosphate acyltransferase epsilon (AGPAT5)
4. Cytidine triphosphate + PA(a-13:0/i-20:0) => CDP-DG(a-13:0/i-20:0) + Pyrophosphate; enzyme: Phosphatidate cytidylyltransferase 2 (CDS2); EC 2.7.7.41
5. CDP-DG(a-13:0/i-20:0) + Glycerol 3-phosphate => Cytidine monophosphate + PGP(a-13:0/i-20:0); enzyme: CDP-diacylglycerol--glycerol-3-phosphate 3-phosphatidyltransferase, mitochondrial (PGS1); EC 2.7.8.5
6. Water + PGP(a-13:0/i-20:0) => PG(a-13:0/i-20:0) + Phosphate; enzyme: Phosphatidylglycerophosphatase and protein-tyrosine phosphatase 1 (PTPMT1)
7. PG(a-13:0/i-20:0) + CDP-DG(a-15:0/i-18:0) => Cytidine monophosphate + CL(a-13:0/i-20:0/a-15:0/i-18:0); enzyme: Cardiolipin synthase (CRLS1)

Linked pathways
Glycolysis via Dihydroxyacetone phosphate

References
PMID 16678169, PMID 21173190, PMID 22409430, PMID 18238778, PMID 16460752, PMID 24549054, PMID 7772607, PMID 14702039, PMID 17974005